Lipoic acid metabolism in Aminobacterium colombiense (strain DSM 12261 / ALA-1)
Subsystem of Path2Models BMID000000140727, a genome-scale metabolic model of Aminobacterium colombiense (strain DSM 12261 / ALA-1). It holds 2 reactions and 4 genes.
The model assigns no subsystems; reactions are grouped by the KEGG pathway of their KEGG reaction, so a group may be only a fragment of its pathway. Arrows are two-way because the pipeline did not curate directions.

- AMP + a [lipoyl-carrier protein] N6-lipoyl-L-lysine <-> lipoyl-AMP(1-) + apoprotein in the intracellular. R07771 (EC 2.7.7.63), encoded by AMICO_RS08035 or AMICO_RS08055. KEGG R07771.
- H(+) + lipoate + ATP <-> diphosphate(3-) + lipoyl-AMP(1-) in the intracellular. ATP:lipoate adenylyltransferase (EC 2.7.7.63), encoded by AMICO_RS08035 or AMICO_RS08055 or MetaCyc_GHQ0_1633_MONOMER or MetaCyc_GHQ0_1637_MONOMER. KEGG R07770.

Genes: AMICO_RS08035, AMICO_RS08055, MetaCyc_GHQ0_1633_MONOMER, MetaCyc_GHQ0_1637_MONOMER